D-phenylglycine degradation in an organism or community that the file does not name
Subsystem of SRR22360839_bin.14 (ParkinsonLab/Chicken_microbiome), a genome-scale metabolic model of an organism or community that the file does not name. It holds 6 reactions and 2 genes.

1. 4-hydroxybenzaldehyde:NAD+ oxidoreductase, EC 1.2.1.28
   H2O + NAD + p-Hydroxybenzaldehyde <-> 2 H+ + NADH + 4-Hydroxybenzoate  (cytosol)
   Genes: k141_126325_3345_1930

2. Benzaldehyde:NAD+ oxidoreductase, EC 1.2.1.29
   H2O + NAD + Benzaldehyde <-> 2 H+ + NADH + Benzoate  (cytosol)
   Genes: k141_126325_3360_1996

3. p-Methylbenzaldehyde:NADP+ oxidoreductase, EC 1.2.1.28
   H2O + NADP + p-Tolualdehyde <-> 2 H+ + NADPH + Toluate  (cytosol)
   Genes: k141_126325_3345_1930

4. rxn03934, EC 1.2.1.28
   H2O + NADP + o-Tolualdehyde <-> 2 H+ + NADPH + o-Toluate  (cytosol)
   Genes: k141_126325_3345_1930

5. rxn03935, EC 1.2.1.28
   H2O + NADP + m-Tolualdehyde <-> 2 H+ + NADPH + m-toluate  (cytosol)
   Genes: k141_126325_3345_1930

6. 3-hydroxybenzaldehyde:NAD+ oxidoreductase, EC 1.2.1.28
   H2O + NAD + 3-Hydroxybenzaldehyde <-> 2 H+ + NADH + 3-Hydroxybenzoate  (cytosol)
   Genes: k141_126325_3345_1930